VITAMIN B6 METABOLISM in an organism or community that the file does not name
Subsystem of reduced_model_WT_P2_Bio141_with_exchange_reactions (LewisLabUCSD/iCHO3K), a genome-scale metabolic model of an organism or community that the file does not name. It holds 10 reactions and 5 genes.

reaction | equation | compartment | EC | gene rule | PMID
HYPOE: hypothetical enyme | h2o + pyridoxamine 5'-phosphate -> phosphate + pyridoxamine | cytosol | 3.1.3.74 | Phospho2 or Pdxp | -
PYDAMK: pyridoxamine kinase | atp c10h12n5o13p3 + pyridoxamine -> H+ + adp c10h12n5o10p2 + pyridoxamine 5'-phosphate | cytosol | 2.7.1.35 | Pdxk or LOC100751202 | -
PYAM5POr: pyridoxamine 5'-phosphate oxidase | h2o + o2 + pyridoxamine 5'-phosphate <-> ammonium + hydrogen peroxide + pyridoxal 5'-phosphate | cytosol | - | Pnpo | -
PDX5PO: pyridoxine 5'-phosphate oxidase | o2 + pyridoxine 5'-phosphate <-> hydrogen peroxide + pyridoxal 5'-phosphate | cytosol | - | Pnpo | -
PYDXPP: Pyridoxal 5-phosphate phosphatase | h2o + pyridoxal 5'-phosphate -> phosphate + pyridoxal | cytosol | 3.1.3.74 | Phospho2 or Pdxp | -
PYDXK: pyridoxal kinase | atp c10h12n5o13p3 + pyridoxal -> H+ + adp c10h12n5o10p2 + pyridoxal 5'-phosphate | cytosol | 2.7.1.35 | Pdxk or LOC100751202 | -
r0388: 4-Methyl-2-oxopentanoate:lipoamide oxidoreductase(decarboxylating and acceptor-2-methylpropanoylating) | h2o + o2 + pyridoxamine -> ammonium + hydrogen peroxide + pyridoxal | cytosol | - | Pnpo | -
PDXPP: Pyridoxine 5-phosphate phosphatase | h2o + pyridoxine 5'-phosphate -> phosphate + pyridoxine | cytosol | 3.1.3.74 | Phospho2 or Pdxp | -
PYDXNK: pyridoxine kinase | atp c10h12n5o13p3 + pyridoxine -> H+ + adp c10h12n5o10p2 + pyridoxine 5'-phosphate | cytosol | 2.7.1.35 | Pdxk or LOC100751202 | -
r0389: pyridoxine oxidase | o2 + pyridoxine -> hydrogen peroxide + pyridoxal | cytosol | - | Pnpo | -

Genes: Phospho2, Pdxp, Pnpo, Pdxk, LOC100751202